One subsystem of Carboxydothermus_hydrogenoformans_Z-2901_SEED_model (yw595/SEED), a genome-scale metabolic model of Carboxydothermus hydrogenoformans: 7 reactions and 8 genes.

reaction | equation | compartment | EC | gene rule | PMID
ADPribose ribophosphohydrolase | H2O + ADPribose → AMP + ribose-5-phosphate | cytosol | 3.6.1.13 | peg.1472 | -
L-aspartate oxidase | O2 + L-Aspartate → H2O2 + H+ + Iminoaspartate | cytosol | 1.4.3.16 | peg.2555 | -
quinolinate synthase | Glycerone-phosphate + Iminoaspartate → 2 H2O + Phosphate + H+ + Quinolinate | cytosol | 2.5.1.72 | peg.2556 | -
Nicotinate-nucleotide:pyrophosphate phosphoribosyltransferase | 2 H+ + PRPP + Quinolinate → CO2 + PPi + Nicotinate ribonucleotide | cytosol | 2.4.2.19 | (peg.1316) or (peg.2554) | -
ATP:nicotinamide-nucleotide adenylyltransferase | ATP + Nicotinate ribonucleotide ⇌ PPi + Deamido-NAD | cytosol | 2.7.7.18 | peg.604 | -
Deamino-NAD+:ammonia ligase (AMP-forming) | ATP + NH3 + Deamido-NAD → NAD + PPi + AMP | cytosol | 6.3.1.5, 6.3.5.1 | peg.1486 | -
ATP:NAD+ 2'-phosphotransferase | ATP + NAD ⇌ NADP + ADP | cytosol | 2.7.1.23 | peg.1634 | -

Genes: peg.1472, peg.2556, peg.1316, peg.2554, peg.1486, peg.2555, peg.1634, peg.604

Subsystem: NAD and NADP cofactor biosynthesis global